# De Novo Triacylglycerol Biosynthesis TG(24:1(15Z)/14:1(9Z)/18:3(9Z,12Z,15Z)) (SMP0023875, PW024750)

Organism: Homo sapiens
Category: Metabolic

## Description
A triglyceride (TG, triacylglycerol, TAG, or triacylglyceride) is an ester derived from glycerol and three fatty acids. Triglycerides are the main constituents of body fat in humans and other animals, as well as vegetable fat. They are also present in the blood to enable the bidirectional transference of adipose fat and blood glucose from the liver, and are a major component of human skin oils. (Wikipedia) De novo biosynthesis of triglycerides is also known as the phosphatidic acid pathway, and it is mainly associated with the liver and adipose tissue. All membrane-localized enzymes are coloured dark green in the image. First, dihydroxyacetone phosphate (or glycerone phosphate) from glycolysis is used by the cytosolic enzyme glycerol-3-phosphate dehydrogenase [NAD(+)] to synthesize sn-glycerol 3-phosphate. Second, the mitochondrial outer membrane enzyme glycerol-3-phosphate acyltransferase esterifies an acyl-group to the sn-1 position of sn-glycerol 3-phosphate to form 1-acyl-sn-glycerol 3-phosphate (lysophosphatidic acid or LPA). The next three steps are localized to the endoplasmic reticulum membrane. The enzyme 1-acyl-sn-glycerol-3-phosphate acyltransferase converts LPA into phosphatidic acid (1,2-diacyl-sn-glycerol 3-phosphate) by esterifying an acyl-group to the sn-2 position of the glycerol backbone. Next, magnesium-dependent phosphatidate phosphatase catalyzes the conversion of phosphatidic acid into diacylglycerol. Last, the enzyme diacylglycerol O-acyltransferase synthesizes triacylglycerol from diacylglycerol and a fatty acyl-CoA.

## Steps
1. NADH + Dihydroxyacetone phosphate + Hydrogen Ion => NAD + Glycerol 3-phosphate; catalysed by Glycerol-3-phosphate dehydrogenase [NAD(+)], cytoplasmic (GPD1)
2. Nervonoyl-CoA + Glycerol 3-phosphate => Coenzyme A + LPA(24:1(15Z)/0:0); catalysed by Glycerol-3-phosphate acyltransferase 1, mitochondrial (GPAM)
3. Myristoleoyl-CoA + LPA(24:1(15Z)/0:0) => Coenzyme A + PA(24:1(15Z)/14:1(9Z)); catalysed by 1-acyl-sn-glycerol-3-phosphate acyltransferase alpha (AGPAT1)
4. PA(24:1(15Z)/14:1(9Z)) + Water => DG(24:1(15Z)/14:1(9Z)/0:0) + Phosphate; catalysed by Phosphatidate phosphatase LPIN1 (LPIN1)
5. DG(24:1(15Z)/14:1(9Z)/0:0) + alpha-Linolenoyl-CoA => Coenzyme A + TG(24:1(15Z)/14:1(9Z)/18:3(9Z,12Z,15Z)); catalysed by Diacylglycerol O-acyltransferase 1 (DGAT1)

## Linked pathways
Glycolysis via Dihydroxyacetone phosphate

## Proteins
Glycerol-3-phosphate acyltransferase 1, mitochondrial (GPAM, Q9HCL2); Glycerol-3-phosphate dehydrogenase [NAD(+)], cytoplasmic (GPD1, P21695); 1-acyl-sn-glycerol-3-phosphate acyltransferase alpha (AGPAT1, Q99943); Diacylglycerol O-acyltransferase 1 (DGAT1, O75907); Phosphatidate phosphatase LPIN1 (LPIN1, Q14693)

## Metabolites
Coenzyme A; DG(24:1(15Z)/14:1(9Z)/0:0); Dihydroxyacetone phosphate; Glycerol 3-phosphate; Hydrogen Ion; LPA(24:1(15Z)/0:0); Myristoleoyl-CoA; NAD; NADH; Nervonoyl-CoA; PA(24:1(15Z)/14:1(9Z)); Phosphate; TG(24:1(15Z)/14:1(9Z)/18:3(9Z,12Z,15Z)); Water; alpha-Linolenoyl-CoA

## References
PMID 18238778, PMID 21873652, PMID 16214399, PMID 8944226, PMID 24549054, PMID 7772607, PMID 14702039, PMID 17974005